178339.10 (emmamglass/ProbioticsAndWomensHealth): Valine, leucine and isoleucine biosynthesis
Organism: Pauljensenia hongkongensis
14 reactions and 7 genes.
The model file names no subsystems; reactions are grouped by the subsystem or pathway that their identifiers have in BiGG, VMH, KEGG or MetaCyc, so a group may be only a fragment of its pathway.
Identifiers like soo:FBF35_03510 are KEGG genes, often of other species, which seem to stand in for this genome's matching genes.

reaction | equation | compartment | EC | gene rule | PMID
rxn30151_c: 2-Isopropylmalate Synthase | 3-Methyl-2-oxobutanoate + H2O + Acetyl-CoA → 2-Isopropylmalate + CoA + H+ | cytosol | 2.3.3.13, 4.1.3.12 | soo:FBF35_03510 | -
rxn27543_c: Isopropylmalate Isomerase | 2-Isopropylmalate ⇌ 2-Isopropylmaleate + H2O | cytosol | 4.2.1.33 | soo:FBF35_03795 or soo:FBF35_03800 | -
rxn33015_c: Isopropylmalate Isomerase | 3-Isopropylmalate ⇌ H2O + 2-Isopropylmaleate | cytosol | 4.2.1.33 | soo:FBF35_03795 or soo:FBF35_03800 | -
rxn30334_c: (S)-2-acetolactate pyruvate-lyase (carboxylating) | 2 Pyruvate + H+ → CO2 + (2S)-2-hydroxy-2-methyl-3-oxobutanoate | cytosol | 2.2.1.6, 4.1.3.18 | soo:FBF35_06850 or soo:FBF35_06855 | -
rxn35351_c: (R)-2,3-Dihydroxy-3-methylbutanoate:NADP+ oxidoreductase (isomerizing) | NADPH + H+ + (2S)-2-hydroxy-2-methyl-3-oxobutanoate ⇌ (2R)-2,3-dihydroxy-3-methylbutanoate + NADP | cytosol | 1.1.1.86 | soo:FBF35_06845 | -
rxn32500_c: (S)-2-Acetolactate methylmutase | (2S)-2-hydroxy-2-methyl-3-oxobutanoate ⇌ 2-Oxo-3-hydroxyisovalerate | cytosol | 1.1.1.86, 5.4.99.3 | soo:FBF35_06845 | -
rxn31783_c: (R)-2,3-Dihydroxy-3-methylbutanoate:NADP+ oxidoreductase | NADP + 2,3-Dihydroxy-isovalerate ⇌ NADPH + H+ + 2-Oxo-3-hydroxyisovalerate | cytosol | 1.1.1.86 | soo:FBF35_06845 | -
rxn32196_c: (R)-2-Methylmalate Hydro-Lyase | D-Citramalate ⇌ H2O + Citraconate | cytosol | 4.2.1.35 | soo:FBF35_03795 or soo:FBF35_03800 | -
rxn33387_c: 2-methylmaleate hydratase | Citraconate + H2O ⇌ D-erythro-3-Methylmalate | cytosol | - | soo:FBF35_03795 or soo:FBF35_03800 | -
rxn32091_c: (2R,3S)-3-methylmalate:NAD+ oxidoreductase | NAD + D-erythro-3-Methylmalate → NADH + CO2 + 2-Oxobutyrate | cytosol | 1.1.1.85 | soo:FBF35_06835 | -
rxn27667_c: Acetolactate Synthase | Pyruvate + H+ + 2-Oxobutyrate ⇌ CO2 + 2-Aceto-2-hydroxybutanoate | cytosol | 2.2.1.6 | soo:FBF35_06850 or soo:FBF35_06855 | -
rxn32798_c: (S)-2-Aceto-2-hydroxybutanoate:NADP+ oxidoreductase (isomerizing) | 2-Aceto-2-hydroxybutanoate ⇌ (R)-3-Hydroxy-3-methyl-2-oxopentanoate | cytosol | 1.1.1.86, 5.4.99.3 | soo:FBF35_06845 | -
rxn31982_c: (R)-2,3-Dihydroxy-3-methylpentanoate:NADP+ oxidoreductase | 2,3-Dihydroxy-3-methylvalerate + NADP ⇌ NADPH + H+ + (R)-3-Hydroxy-3-methyl-2-oxopentanoate | cytosol | 1.1.1.86 | soo:FBF35_06845 | -
rxn37956_c: (2R,3S)-3-isopropylmalate:NAD+ oxidoreductase | NAD + 3-Isopropylmalate ⇌ 2-isopropyl-3-oxosuccinate + NADH + H+ | cytosol | 1.1.1.85 | soo:FBF35_06835 | -

Genes: soo:FBF35_03510, soo:FBF35_06850, soo:FBF35_06855, soo:FBF35_03795, soo:FBF35_03800, soo:FBF35_06845, soo:FBF35_06835